AGORA2 Escherichia coli DEC12B: Folate metabolism
Organism: Escherichia coli DEC12B
29 reactions and 32 genes.

1. 4-amino-4-deoxychorismate synthase, EC 2.6.1.85
   chorismate + L-glutamine -> 4-amino-4-deoxychorismate + L-glutamate  (cytosol)
   Genes: 868192.3.2455_22.peg or 868192.3.4488_21.peg

2. 4-aminobenzoate synthase, EC 4.1.3.38
   4-amino-4-deoxychorismate -> 4-Aminobenzoate + H+ + Pyruvate  (cytosol)
   Genes: 868192.3.1587.peg

3. dihydropteroate synthase, EC 2.5.1.15
   2-Amino-4-hydroxy-6-hydroxymethyl-7,8-dihydropteridine + 4-Aminobenzoate -> Dihydropteroate + H2O  (cytosol)
   Genes: (BD23_RS06345 or WP_000764733.1) or WP_000445231.1

4. dihydrofolate synthase, EC 6.3.2.12
   ATP + Dihydropteroate + L-glutamate -> ADP + 7,8-Dihydrofolate + H+ + phosphate  (cytosol)
   Genes: 868192.3.3218_11_19.peg

5. dihydrofolate reductase, EC 1.5.1.3
   7,8-Dihydrofolate + NADP+ <-> Folate + NADPH  (cytosol)
   Genes: BD23_RS15880 or (WP_000624375.1 or BD23_RS24485)

6. Dihydrofolate Reductase, EC 1.5.1.3
   7,8-Dihydrofolate + H+ + NADPH <-> NADP+ + 5,6,7,8-Tetrahydrofolate  (cytosol)
   Genes: 868192.3.250_12.peg

7. 5-Formyltetrahydrofolate:L-glutamate N-formiminotransferase
   5-formyltetrahydrofolate(2-) + L-glutamate <-> H+ + N-Formyl-L-glutamate + 5,6,7,8-Tetrahydrofolate  (cytosol)
   Genes: BD23_RS05815 or WP_000004454.1

8. TetrahydrofolateL-glutamate gamma-ligase (ADP-forming), EC 6.3.2.17
   ATP + L-glutamate + 5,6,7,8-Tetrahydrofolate -> ADP + H+ + phosphate + Tetrahydrofolyl-[Glu](2)  (cytosol)
   Genes: 868192.3.3218_11_19.peg

9. Glutamate formiminotransferase (EC 2.1.2.5) @ Glutamate formyltransferase
   5-Formiminotetrahydrofolate + L-glutamate <-> N-Formimidoyl-L-glutamate + H+ + 5,6,7,8-Tetrahydrofolate  (cytosol)
   Genes: BD23_RS05815 or WP_000004454.1

10. Glycine Cleavage System, EC 2.1.2.10
   Glycine + NAD+ + 5,6,7,8-Tetrahydrofolate -> CO2 + 5,10-Methylenetetrahydrofolate + NADH + Ammonium  (cytosol)
   Genes: BD23_RS10495 or WP_001028614.1

11. methylenetetrahydrofolate reductase NADPH2, EC 1.5.1.20
   5-Methyltetrahydrofolate + NADP+ <-> 2 H+ + 5,10-Methylenetetrahydrofolate + NADPH  (cytosol)
   Genes: BD23_RS02425 or WP_000007523.1

12. Methylenetetrahydrofolate Dehydrogenase (NADP), EC 1.5.1.5
   5,10-Methylenetetrahydrofolate + NADP+ <-> 5,10-Methenyltetrahydrofolate + NADPH  (cytosol)
   Genes: BD23_RS22145 and BD23_RS22145

13. aminomethyltransferase
   5-formyltetrahydrofolate(2-) + H+ <-> H2O + 5,10-Methenyltetrahydrofolate  (cytosol)
   Genes: BD23_RS10495 or WP_001028614.1

14. Methenyltetrahydrofolate Cyclohydrolase, EC 3.5.4.9
   H2O + 5,10-Methenyltetrahydrofolate <-> 10-Formyltetrahydrofolate + H+  (cytosol)
   Genes: BD23_RS22145 and BD23_RS22145

15. Folylpolyglutamate Synthetase (10Fthf), EC 6.3.2.17
   10-Formyltetrahydrofolate + ATP + 4 L-glutamate -> 10-formyltetrahydrofolate-[Glu](5) + ADP + 3 H2O + H+ + phosphate  (cytosol)
   Genes: BD23_RS11300 and BD23_RS11300

16. formyltetrahydrofolate deformylase, EC 3.5.1.10
   10-Formyltetrahydrofolate + H2O -> Formate + H+ + 5,6,7,8-Tetrahydrofolate  (cytosol)
   Genes: BD23_RS17815 or WP_000555849.1

17. rxn03005
   N2-Formyl-N1-(5-phospho-D-ribosyl)glycinamide + 2 H+ + 5,6,7,8-Tetrahydrofolate <-> N1-(5-Phospho-D-ribosyl)glycinamide + H2O + 5,10-Methenyltetrahydrofolate  (cytosol)
   Genes: BD23_RS10495 or WP_001028614.1

18. dihydropteroate synthase, EC 2.5.1.15
   2-Amino-4-hydroxy-6-hydroxymethyl-7,8-dihydropteridine diphosphate + 4-Aminobenzoate -> Dihydropteroate + Diphosphate  (cytosol)
   Genes: 868192.3.4330.peg

19. alkaline phosphatase (Dihydroneopterin), EC 3.1.3.1
   7,8-dihydroneopterin 3-triphosphate(4-) + 3 H2O -> Dihydroneopterin + 2 H+ + 3 phosphate  (cytosol)
   Genes: WP_000814412.1 or BD23_RS22935

20. dihydroneopterin aldolase, EC 4.1.2.25
   Dihydroneopterin -> 2-Amino-4-hydroxy-6-hydroxymethyl-7,8-dihydropteridine + glycolaldehyde  (cytosol)
   Genes: 868192.3.4170_7.peg

21. 2-amino-4-hydroxy-6-hydroxymethyldihydropteridine diphosphokinase, EC 2.7.6.3
   2-Amino-4-hydroxy-6-hydroxymethyl-7,8-dihydropteridine + ATP -> 2-Amino-4-hydroxy-6-hydroxymethyl-7,8-dihydropteridine diphosphate + AMP + H+  (cytosol)
   Genes: 868192.3.348.peg

22. Meso-diaminopimelate D-dehydrogenase, EC 1.4.1.16
   meso-2,6-Diaminoheptanedioate + H2O + NADP+ <-> H+ + L-2-Amino-6-oxopimelate + NADPH + Ammonium  (cytosol)
   Genes: 868192.3.3886.peg

23. Dihydroneopterin triphosphate pyrophosphatase, EC 3.6.1.-
   7,8-dihydroneopterin 3-triphosphate(4-) + H2O -> Dihydroneopterin monophosphate + H+ + Diphosphate  (cytosol)

24. Dihydroneopterin monophosphate dephosphorylase, EC 3.6.1.-
   Dihydroneopterin monophosphate + H2O -> Dihydroneopterin + phosphate  (cytosol)

25. 5-Formethyltetrahydrofolate Cyclo-Ligase, EC 6.3.3.2
   5-formyltetrahydrofolate(2-) + ATP -> ADP + 5,10-Methenyltetrahydrofolate + phosphate  (cytosol)
   Genes: BD23_RS07950 or WP_000192748.1

26. GTP 7, 8-8, 9-Dihydrolase, EC 3.5.4.16
   GTP + H2O -> Formamidopyrimidine nucleoside triphosphate  (cytosol)
   Genes: BD23_RS12045 or (BD23_RS03455 or WP_001065694.1)

27. Formamidopyrimidine Nucleoside Triphosphate 7, 8-8, 9-Dihydrolase, EC 3.5.4.16
   Formamidopyrimidine nucleoside triphosphate + H2O -> 2,5-Diaminopyrimidine nucleoside triphosphate + Formate + H+  (cytosol)
   Genes: BD23_RS12045 or (WP_001065694.1 or BD23_RS03455)

28. GTP 7, 8-8, 9-Dihydrolase, EC 3.5.4.16
   2,5-Diaminopyrimidine nucleoside triphosphate -> 2,5-Diamino-6-(5-triphosphoryl-3,4-trihydroxy-2-oxopentyl)- amino-4-oxopyrimidine  (cytosol)
   Genes: BD23_RS12045 or (WP_001065694.1 or BD23_RS03455)

29. 2-Amino-4-Hydroxy-6- (Erythro-1, 2, 3-Trihydroxypropyl) Dihydropteridine Triphosphate 7, 8-8, 9-Dihydrolase, EC 3.5.4.16
   7,8-dihydroneopterin 3-triphosphate(4-) + H2O -> 2,5-Diamino-6-(5-triphosphoryl-3,4-trihydroxy-2-oxopentyl)- amino-4-oxopyrimidine  (cytosol)
   Genes: BD23_RS12045 or (BD23_RS03455 or WP_001065694.1)

Genes: BD23_RS05815, WP_000004454.1, 868192.3.1587.peg, 868192.3.2455_22.peg, 868192.3.4488_21.peg, WP_000814412.1, BD23_RS22935, 868192.3.3886.peg, BD23_RS15880, WP_000624375.1, BD23_RS24485, 868192.3.250_12.peg, 868192.3.3218_11_19.peg, 868192.3.4170_7.peg, BD23_RS06345, WP_000764733.1, WP_000445231.1, 868192.3.4330.peg, BD23_RS10495, WP_001028614.1, BD23_RS11300, BD23_RS07950, WP_000192748.1, BD23_RS17815, WP_000555849.1, 868192.3.348.peg, BD23_RS02425, WP_000007523.1, BD23_RS22145, BD23_RS12045, BD23_RS03455, WP_001065694.1